D-Glutamine and D-glutamate metabolism in Singulisphaera acidiphila DSM 18658
Subsystem of KBase model GCF_000242455.2, a genome-scale metabolic model of Singulisphaera acidiphila DSM 18658. It holds 3 reactions.
The model file names no subsystems; reactions are grouped by the subsystem or pathway that their identifiers have in BiGG, VMH, KEGG or MetaCyc, so a group may be only a fragment of its pathway.

1. UDP-N-acetylmuramate:L-alanine ligase (ADP-forming), EC 6.3.2.8
   ATP + L-Alanine + UDP-MurNAc -> ADP + Phosphate + H+ + UDP-N-acetylmuramoyl-L-alanine  (cytosol)

2. UDP-N-acetylmuramoyl-L-alanine:D-glutamate ligase(ADP-forming), EC 6.3.2.9
   ATP + D-Glutamate + UDP-N-acetylmuramoyl-L-alanine -> ADP + Phosphate + H+ + UDP-N-acetylmuramoyl-L-alanyl-D-glutamate  (cytosol)

3. glutamate racemase, EC 5.1.1.3
   L-Glutamate -> D-Glutamate  (cytosol)